One subsystem of KBase model GCF_000020205.1, a genome-scale metabolic model of Ralstonia pickettii 12J: 6 reactions and 5 genes.
The model file names no subsystems; reactions are grouped by the subsystem or pathway that their identifiers have in BiGG, VMH, KEGG or MetaCyc, so a group may be only a fragment of its pathway.

1. ATP:4-amino-5-hydroxymethyl-2-methylpyrimidine 5-phosphotransferase, EC 2.7.1.49
   ATP + Toxopyrimidine <-> ADP + H+ + 4-Amino-5-phosphomethyl-2-methylpyrimidine  (cytosol)
   Genes: RPIC_RS18100
   KEGG R03471

2. ATP:4-amino-2-methyl-5-phosphomethylpyrimidine phosphotransferase, EC 2.7.4.7
   ATP + H+ + 4-Amino-5-phosphomethyl-2-methylpyrimidine <-> ADP + 4-Amino-2-methyl-5-diphosphomethylpyrimidine  (cytosol)
   Genes: RPIC_RS18100
   KEGG R04509

3. 2-methyl-4-amino-5-hydroxymethylpyrimidine-diphosphate:4-methyl-5-(2-phosphoethyl)-thiazole 2-methyl-4-aminopyridine-5-methenyltransferase, EC 2.5.1.3
   4-Methyl-5--2-phosphoethyl-thiazole + 4-Amino-2-methyl-5-diphosphomethylpyrimidine <-> PPi + Thiamine phosphate  (cytosol)
   Genes: RPIC_RS18075
   KEGG R03223

4. ATP:thiamin-phosphate phosphotransferase, EC 2.7.4.16
   ATP + H+ + Thiamine phosphate <-> ADP + TPP  (cytosol)
   Genes: RPIC_RS14845
   KEGG R00617

5. glycine oxidase, EC 1.4.3.19
   Glycine -> 3 H+ + Iminoglycine  (cytosol)
   Genes: RPIC_RS18060
   KEGG R07463

6. 1-Deoxy-D-xylulose-5-phosphate pyruvate-lyase (carboxylating), EC 2.2.1.7
   Pyruvate + H+ + Glyceraldehyde3-phosphate -> CO2 + 1-deoxy-D-xylulose5-phosphate  (cytosol)
   Genes: RPIC_RS11960
   KEGG R05636

Subsystem: Thiamine metabolism